# De Novo Triacylglycerol Biosynthesis TG(14:1(9Z)/22:0/22:4(7Z,10Z,13Z,16Z)) (SMP0073451, PW074467)

Organism: Bos taurus
Category: Metabolic

## Summary
A triglyceride (TG, triacylglycerol, TAG, or triacylglyceride) is an ester derived from glycerol and three fatty acids. Triglycerides are the main constituents of body fat in humans and other animals, as well as vegetable fat. They are also present in the blood to enable the bidirectional transference of adipose fat and blood glucose from the liver, and are a major component of human skin oils (Wikipedia). De novo biosynthesis of triglycerides is also known as the phosphatidic acid pathway, and it is mainly associated with the liver and adipose tissue. All membrane-localized enzymes are coloured dark green in the image. First, dihydroxyacetone phosphate (or glycerone phosphate) from glycolysis is used by the cytosolic enzyme glycerol-3-phosphate dehydrogenase [NAD(+)] to synthesize sn-glycerol 3-phosphate. Second, the mitochondrial outer membrane enzyme glycerol-3-phosphate acyltransferase esterifies an acyl-group to the sn-1 position of sn-glycerol 3-phosphate to form 1-acyl-sn-glycerol 3-phosphate (lysophosphatidic acid or LPA). The next three steps are localized to the endoplasmic reticulum membrane. The enzyme 1-acyl-sn-glycerol-3-phosphate acyltransferase converts LPA into phosphatidic acid (1,2-diacyl-sn-glycerol 3-phosphate) by esterifying an acyl-group to the sn-2 position of the glycerol backbone. Next, magnesium-dependent phosphatidate phosphatase catalyzes the conversion of phosphatidic acid into diacylglycerol. Last, the enzyme diacylglycerol O-acyltransferase synthesizes triacylglycerol from diacylglycerol and a fatty acyl-CoA.

## Reactions
1. NADH + Dihydroxyacetone phosphate + Hydrogen Ion => NAD + Glycerol 3-phosphate; enzyme: Glycerol-3-phosphate dehydrogenase [NAD(+)], cytoplasmic (GPD1)
2. Myristoleoyl-CoA + Glycerol 3-phosphate => Coenzyme A + LPA(14:1(9Z)/0:0); enzyme: Dihydroxyacetone phosphate acyltransferase (GNPAT)
3. Transport: LPA(14:1(9Z)/0:0) [Mitochondrial Outer Membrane] => LPA(14:1(9Z)/0:0) [Endoplasmic Reticulum Membrane]
4. Docosanoyl-CoA + LPA(14:1(9Z)/0:0) => Coenzyme A + PA(14:1(9Z)/22:0); enzyme: 1-acyl-sn-glycerol-3-phosphate acyltransferase alpha (AGPAT1)
5. Water + PA(14:1(9Z)/22:0) => Phosphate + DG(14:1(9Z)/22:0/0:0); enzyme: Lipin 1 (LPIN1)
6. DG(14:1(9Z)/22:0/0:0) + Adrenoyl-CoA => TG(14:1(9Z)/22:0/22:4(7Z,10Z,13Z,16Z)) + Coenzyme A; enzyme: Diacylglycerol O-acyltransferase 1 (DGAT1)

## Linked pathways
Glycolysis via Dihydroxyacetone phosphate

## Proteins
Glycerol-3-phosphate dehydrogenase [NAD(+)], cytoplasmic (GPD1, Q5EA88); Dihydroxyacetone phosphate acyltransferase (GNPAT, A4IF87); Lipin 1 (LPIN1, E1BPE8); Diacylglycerol O-acyltransferase 1 (DGAT1, Q8MK44); 1-acyl-sn-glycerol-3-phosphate acyltransferase alpha (AGPAT1, Q95JH2)

## Metabolites
Adrenoyl-CoA; Coenzyme A; DG(14:1(9Z)/22:0/0:0); Dihydroxyacetone phosphate; Docosanoyl-CoA; Glycerol 3-phosphate; Hydrogen Ion; LPA(14:1(9Z)/0:0); Myristoleoyl-CoA; NAD; NADH; PA(14:1(9Z)/22:0); Phosphate; TG(14:1(9Z)/22:0/22:4(7Z,10Z,13Z,16Z)); Water